KBase model GCF_000253275.1: Phenylalanine metabolism
Organism: Flavobacterium branchiophilum FL-15
3 reactions and 5 genes.
The model file names no subsystems; reactions are grouped by the subsystem or pathway that their identifiers have in BiGG, VMH, KEGG or MetaCyc, so a group may be only a fragment of its pathway.

1. (S)-3-hydroxyacyl-CoA:NAD+ oxidoreductase (rxn04750_c0), EC 1.1.1.157, 1.1.1.35
   NAD + 4 H+ + (3S)-3-Hydroxyadipyl-CoA <=> NADH + 3-Oxoadipyl-CoA  (cytosol)
   Genes: FBFL15_RS06220 and FBFL15_RS07625

2. L-Phenylalanine:2-oxoglutarate aminotransferase (rxn00493_c0), EC 2.6.1.1, 2.6.1.5, 2.6.1.57
   2-Oxoglutarate + L-Phenylalanine <=> L-Glutamate + Phenylpyruvate  (cytosol)
   Genes: FBFL15_RS13395 or FBFL15_RS08375

3. Phenylpyruvate:oxygen oxidoreductase (hydroxylating,decarboxylating) (rxn00999_c0), EC 1.13.11.27
   O2 + Phenylpyruvate => CO2 + 2-Hydroxyphenylacetate  (cytosol)
   Genes: FBFL15_RS01075